Cardiolipin Biosynthesis CL(15:0/a-17:0/a-21:0/25:0) (PW224420)

Organism: Homo sapiens
Category: Metabolic

Reactions among these elements
1. Dihydroxyacetone phosphate + NADH => Glycerol 3-phosphate + NAD; catalyst: Glycerol-3-phosphate dehydrogenase [NAD(+)], cytoplasmic (GPD1)
2. CDP-DG(15:0/15:0) + Glycerol 3-phosphate => PGP(15:0/15:0) + Cytidine monophosphate; catalyst: CDP-diacylglycerol--glycerol-3-phosphate 3-phosphatidyltransferase, mitochondrial

Proteins
Glycerol-3-phosphate dehydrogenase [NAD(+)], cytoplasmic (GPD1, P21695); 1-Acyl-sn-glycerol-3-phosphate acyltransferase epsilon (AGPAT5, Q9NUQ2); Phosphatidate cytidylyltransferase 2 (CDS2, O95674); CDP-diacylglycerol--glycerol-3-phosphate 3-phosphatidyltransferase, mitochondrial (PGS1, Q32NB8); Phosphatidylglycerophosphatase and protein-tyrosine phosphatase 1 (PTPMT1, Q8WUK0); Cardiolipin synthase (CRLS1, Q9UJA2); Glycerol-3-phosphate acyltransferase

Genes in the diagram
GPAM

Metabolites
CDP-DG(15:0/15:0); Coenzyme A; Cytidine monophosphate; Cytidine triphosphate; Dihydroxyacetone phosphate; Glycerol 3-phosphate; Hydrogen Ion; LysoPA(15:0/0:0); NAD; NADH; Oleoyl-CoA; PA(15:0/15:0); PG(16:0/16:0); PGP(15:0/15:0); Phosphate; Pyrophosphate; Tetradecanoyl-CoA ; Water

Summary
Cardiolipin (CL) is an important component of the inner mitochondrial membrane where it constitutes about 20% of the total lipid composition. It is essential for the optimal function of numerous enzymes that are involved in mitochondrial energy metabolism (Wikipedia). Cardiolipin biosynthesis occurs mainly in the mitochondria, but there also exists an alternative synthesis route for CDP-diacylglycerol that takes place in the endoplasmic reticulum. This second route may supplement this pathway. All membrane-localized enzymes are coloured dark green in the image. First, dihydroxyacetone phosphate (or glycerone phosphate) from glycolysis is used by the cytosolic enzyme glycerol-3-phosphate dehydrogenase [NAD(+)] to synthesize sn-glycerol 3-phosphate. Second, the mitochondrial outer membrane enzyme glycerol-3-phosphate acyltransferase esterifies an acyl-group to the sn-1 position of sn-glycerol 3-phosphate to form 1-acyl-sn-glycerol 3-phosphate (lysophosphatidic acid or LPA). Third, the enzyme 1-acyl-sn-glycerol-3-phosphate acyltransferase converts LPA into phosphatidic acid (PA or 1,2-diacyl-sn-glycerol 3-phosphate) by esterifying an acyl-group to the sn-2 position of the glycerol backbone. PA is then transferred to the inner mitochondrial membrane to continue cardiolipin synthesis. Fourth, magnesium-dependent phosphatidate cytidylyltransferase catalyzes the conversion of PA into CDP-diacylglycerol. Fifth, CDP-diacylglycerol--glycerol-3-phosphate 3-phosphatidyltransferase synthesizes phosphatidylglycerophosphate (PGP). Sixth, phosphatidylglycerophosphatase and protein-tyrosine phosphatase dephosphorylates PGP to form phosphatidylglycerol (PG). Last, cardiolipin synthase catalyzes the synthesis of cardiolipin by transferring a phosphatidyl group from a second CDP-diacylglycerol to PG. It requires a divalent metal cation cofactor.

References
PMID 16678169, PMID 21173190, PMID 22409430, PMID 16460752